Phenylobacterium-zucineum (paromita98/RECONSTRUCTION-OF-GENOME-SCALE-METABOLIC-MODEL): 2,4-dichlorotoluene degradation
Organism: Phenylobacterium zucineum
4 reactions and 1 gene.

reaction | equation | compartment | EC | gene rule | PMID
rxn04646 | H+ + O2 + NADH + Trichlorobenzene A => NAD + 3,4,6-Trichloro-cis-1,2-dihydroxycyclohexa-3,5-diene | cytosol | 1.14.12.26 | NC_011144_1_211762_212964 | -
rxn04671 | H+ + O2 + NADH + Chlorobenzene => NAD + 3-Chloro-cis-1,2-dihydroxycyclohexa-3,5-diene | cytosol | 1.14.12.26 | NC_011144_1_211762_212964 | -
RXN-9853 | H+ + O2 + NADH + 1,3-Dichlorobenzene => NAD + (1R,2S)-3,5-dichlorocyclohexa-3,5-diene-1,2-diol | cytosol | 1.14.12.26 | NC_011144_1_211762_212964 | -
RXN-9878 | H+ + O2 + NADH + o-Dichlorobenzene => NAD + (1R,2S)-3,4-dichlorocyclohexa-3,5-diene-1,2-diol | cytosol | 1.14.12.26 | NC_011144_1_211762_212964 | -